One subsystem of 1307428.4 (emmamglass/PATHGENN), a genome-scale metabolic model of Fusobacterium nucleatum subsp. nucleatum ChDC F316: 9 reactions and 16 genes.
The model file names no subsystems; reactions are grouped by the subsystem or pathway that their identifiers have in BiGG, VMH, KEGG or MetaCyc, so a group may be only a fragment of its pathway.
Gene identifiers with a prefix, such as abi:Aboo_1135, appear to be sequence matches in KEGG and can belong to other species.

reaction | equation | compartment | EC | gene rule | PMID
5-Formiminotetrahydrofolate:L-glutamate N-formiminotransferase | 5-Formiminotetrahydrofolate + L-Glutamate <=> N-Formimino-L-glutamate + Tetrahydrofolate | cytosol | 2.1.2.5 | abi:Aboo_1135 or fnu:FN0741 or fnu:FN1407 or acf:AciM339_1462 | -
Imidazole acetaldehyde:NAD+ oxidoreductase | Imidazole acetaldehyde + H2O + NAD <=> 4-Imidazoleacetate + NADH + 2 H+ | cytosol | 1.2.1.3 | fhw:RN87_05310 | -
HISTIDPHOS-RXN | L-histidinol-phosphate + H2O => L-Histidinol + Phosphate | cytosol | 3.1.3.15 | fnu:FN0428 | -
Histidinol dehydrogenase | NAD + L-Histidinol <=> NADH + H+ + L-Histidinal | cytosol | 1.1.1.23 | bcv:Bcav_2396 | -
Histidinal dehydrogenase | L-Histidinal + H2O + NAD <=> NADH + 2 H+ + L-Histidine | cytosol | 1.1.1.23 | bcv:Bcav_2396 | -
L-Histidine Ammonia-Lyase (Urocanate-Forming) | L-Histidine => Urocanate + NH3 | cytosol | 4.3.1.3 | fnu:FN0791 or fnu:FN1406 | -
4,5-Dihydro-4-oxo-5-imidazolepropanoate hydro-lyase | 4-Imidazolone-5-propanoate <=> H2O + Urocanate | cytosol | 4.2.1.49 | fnu:FN1401 or fnu:FN0792 | -
4-imidazolone-5-propanoate amidohydrolase | 4-Imidazolone-5-propanoate + H2O => N-Formimino-L-glutamate | cytosol | 3.5.2.7 | agn:AFK25_06590 or fnu:FN0740 or amt:Amet_3148 or fnu:FN1404 | -
N-Formimino-L-glutamate formiminohydrolase | Formamide + L-Glutamate => N-Formimino-L-glutamate + H2O | cytosol | 3.5.3.8 | fnu:FN0662 | -

Subsystem: Histidine metabolism